(R)- and (S)-3-hydroxybutanoate biosynthesis (engineered) in an organism or community that the file does not name
Subsystem of filtered-Reactions.tbl (DriesClose/Validation-PaRMMoSaHN), a genome-scale metabolic model of an organism or community that the file does not name. It holds 30 reactions and 8 genes.

1. Acetyl-CoA:acetyl-CoA C-acetyltransferase, EC 2.3.1.16, 2.3.1.9
   2 Acetyl-CoA <-> CoA + Acetoacetyl-CoA  (cytosol)
   Genes: NOEMGP_10645 or NOEMGP_14215 or NOEMGP_15040
   KEGG R00238; MetaNetX MNXR95194

2. (S)-3-Hydroxybutanoyl-CoA:NAD+ oxidoreductase, EC 1.1.1.35
   NAD + (S)-3-Hydroxybutyryl-CoA <-> H+ + NADH + Acetoacetyl-CoA  (cytosol)
   Genes: NOEMGP_10635 or NOEMGP_14205 or NOEMGP_15045
   KEGG R01975; MetaNetX MNXR100541

3. (R)-3-Hydroxybutanoyl-CoA:NADP+ oxidoreductase, EC 1.1.1.36
   H+ + NADPH + Acetoacetyl-CoA -> NADP + (R)-3-Hydroxybutanoyl-CoA  (cytosol)
   Genes: NOEMGP_04060 or NOEMGP_14435
   KEGG R01977; MetaNetX MNXR107256

4. (S)-3-Hydroxybutanoyl-CoA:NADP+ oxidoreductase, EC 1.1.1.157
   2 H+ + NADPH + Acetoacetyl-CoA -> NADP + 3-Hydroxybutanoyl-CoA  (cytosol)
   Genes: NOEMGP_04060 or NOEMGP_10635 or NOEMGP_14205 or NOEMGP_14435 or NOEMGP_15045
   KEGG R05576; MetaNetX MNXR109694

5. 3_Hydroxybutyryl_CoA_reductase, EC 1.1.1.36
   NAD + M_3_Hydroxybutyryl_CoA <-> 2 H+ + NADH + Acetoacetyl-CoA  (cytosol)
   Genes: NOEMGP_04060 or NOEMGP_14435

6. butanoyl-CoA:acetyl-CoA C-butanoyltransferase, EC 2.3.1.9, 2.3.1.16
   Acetyl-CoA + Butyryl-CoA <-> CoA + 3-Oxohexanoyl-CoA  (cytosol)
   Genes: NOEMGP_10645 or NOEMGP_14215 or NOEMGP_15040
   KEGG R01177; MetaNetX MNXR95196

7. (S)-Hydroxyhexanoyl-CoA:NAD+ oxidoreductase, EC 1.1.1.35
   NAD + (S)-Hydroxyhexanoyl-CoA <-> H+ + NADH + 3-Oxohexanoyl-CoA  (cytosol)
   Genes: NOEMGP_10635 or NOEMGP_14205 or NOEMGP_15045
   KEGG R04748; MetaNetX MNXR100543

8. (3R)-3-Hydroxyacyl-CoA:NADP+ oxidoreductase, EC 1.1.1.36
   H+ + NADPH + 3-Oxohexanoyl-CoA <-> NADP + (R)-Hydroxyhexanoyl-CoA  (cytosol)
   Genes: NOEMGP_04060 or NOEMGP_14435

9. (S)-3-Hydroxyhexadecanoyl-CoA:NAD+ oxidoreductase, EC 1.1.1.35
   NAD + (S)-3-Hydroxyhexadecanoyl-CoA <-> H+ + NADH + 3-Oxopalmitoyl-CoA  (cytosol)
   Genes: NOEMGP_10635 or NOEMGP_14205 or NOEMGP_15045
   KEGG R04737; MetaNetX MNXR100548

10. (S)-3-Hydroxydodecanoyl-CoA:NAD+ oxidoreductase, EC 1.1.1.35
   NAD + (S)-3-Hydroxydodecanoyl-CoA <-> H+ + NADH + 3-Oxododecanoyl-CoA  (cytosol)
   Genes: NOEMGP_10635 or NOEMGP_14205 or NOEMGP_15045
   KEGG R04741; MetaNetX MNXR100546

11. (R)-Hydroxyacyl-CoA:NADP oxidoreductase, EC 1.1.1.36
   H+ + NADPH + 3-Oxododecanoyl-CoA <-> NADP + (R)-3-Hydroxydodecanoyl-CoA  (cytosol)
   Genes: NOEMGP_04060 or NOEMGP_14435

12. (S)-Hydroxydecanoyl-CoA:NAD+ oxidoreductase, EC 1.1.1.35
   NAD + (S)-Hydroxydecanoyl-CoA <-> H+ + NADH + 3-Oxodecanoyl-CoA  (cytosol)
   Genes: NOEMGP_10635 or NOEMGP_14205 or NOEMGP_15045
   KEGG R04743; MetaNetX MNXR100545

13. (3R)-3-Hydroxyacyl-CoA:NADP+ oxidoreductase, EC 1.1.1.36
   H+ + NADPH + 3-Oxodecanoyl-CoA <-> NADP + (R)-Hydroxydecanoyl-CoA  (cytosol)
   Genes: NOEMGP_04060 or NOEMGP_14435

14. (S)-Hydroxyoctanoyl-CoA:NAD+ oxidoreductase, EC 1.1.1.35
   NAD + (S)-Hydroxyoctanoyl-CoA <-> H+ + NADH + 3-Oxooctanoyl-CoA  (cytosol)
   Genes: NOEMGP_10635 or NOEMGP_14205 or NOEMGP_15045
   KEGG R04745; MetaNetX MNXR100544

15. (3R)-3-Hydroxyacyl-CoA:NADP+ oxidoreductase, EC 1.1.1.36
   H+ + NADPH + 3-Oxooctanoyl-CoA <-> NADP + (R)-Hydroxyoctanoyl-CoA  (cytosol)
   Genes: NOEMGP_04060 or NOEMGP_14435

16. 3alpha,7alpha,24-trihydroxy-5beta-cholestanoyl-CoA:NAD+ oxidoreductase, EC 1.1.1.35
   NAD + 3alpha,7alpha,24-Trihydroxy-5beta-cholestanoyl-CoA <-> H+ + NADH + 3alpha,7alpha-Dihydroxy-5beta-24-oxocholestanoyl-CoA  (cytosol)
   Genes: NOEMGP_10635 or NOEMGP_14205 or NOEMGP_15045
   KEGG R04810; MetaNetX MNXR109134

17. 3alpha,7alpha,12alpha,24-tetrahydroxy-5beta-cholestanoyl-CoA:NAD+ oxidoreductase, EC 1.1.1.35
   NAD + 3alpha,7alpha,12alpha,24-Tetrahydroxy-5beta-cholestanoyl-CoA <-> H+ + NADH + 3alpha,7alpha,12alpha-Trihydroxy-5beta-24-oxocholestanoyl-CoA  (cytosol)
   Genes: NOEMGP_10635 or NOEMGP_14205 or NOEMGP_15045
   KEGG R04812; MetaNetX MNXR109136

18. 3alpha,7alpha,12alpha,24-tetrahydroxy-5beta-cholestanoyl-CoA:NAD+ oxidoreductase, EC 1.1.1.35
   NAD + (24R,25R)-3alpha,7alpha,12alpha,24-Tetrahydroxy-5beta-cholestan-26- oyl-CoA <-> H+ + NADH + 3alpha,7alpha,12alpha-Trihydroxy-5beta-24-oxocholestanoyl-CoA  (cytosol)
   Genes: NOEMGP_10635 or NOEMGP_14205 or NOEMGP_15045

19. (3S)-3-Hydroxyacyl-CoA:NAD+ oxidoreductase, EC 1.1.1.35
   NAD + (Hydroxymethylphenyl)succinyl-CoA <-> H+ + NADH + Benzoylsuccinyl-CoA  (cytosol)
   Genes: NOEMGP_10635 or NOEMGP_14205 or NOEMGP_15045
   KEGG R05575; MetaNetX MNXR109693

20. (S)-3-hydroxyacyl-CoA:NAD+ oxidoreductase, EC 1.1.1.35
   H+ + NADH + 3-Oxoadipyl-CoA -> NAD + (3S)-3-Hydroxyadipyl-CoA  (cytosol)
   Genes: NOEMGP_10635 or NOEMGP_14205 or NOEMGP_15045
   KEGG R06941; MetaNetX MNXR100555

21. (3S)-3-Hydroxyacyl-CoA:NAD+ oxidoreductase, EC 1.1.1.35
   NAD + (S)-3-Hydroxyacyl-CoA <-> H+ + NADH + 3-Oxoacyl-CoA  (cytosol)
   Genes: NOEMGP_10635 or NOEMGP_14205 or NOEMGP_15045
   KEGG R01778; MetaNetX MNXR100551

22. (3R)-3-Hydroxyacyl-CoA:NADP+ oxidoreductase, EC 1.1.1.36
   NADP + (R)-3-Hydroxyacyl-CoA <-> H+ + NADPH + 3-Oxoacyl-CoA  (cytosol)
   Genes: NOEMGP_04060 or NOEMGP_14435
   KEGG R01779; MetaNetX MNXR107165

23. (S)-3-Hydroxytetradecanoyl-CoA:NAD+ oxidoreductase, EC 1.1.1.35
   H+ + NADH + 3-Oxotetradecanoyl-CoA -> NAD + (S)-3-Hydroxytetradecanoyl-CoA  (cytosol)
   Genes: NOEMGP_10635 or NOEMGP_14205 or NOEMGP_15045
   KEGG R04739; MetaNetX MNXR100547

24. rxn07680, EC 1.1.1.35
   NAD + 3-Hydroxy-OPC8-CoA <-> H+ + NADH + 3-Oxo-OPC8-CoA  (cytosol)
   Genes: NOEMGP_10635 or NOEMGP_14205 or NOEMGP_15045
   KEGG R07890; MetaNetX MNXR111473

25. rxn07684, EC 1.1.1.35
   NAD + 3-Hydroxy-OPC6-CoA <-> H+ + NADH + 3-Oxo-OPC6-CoA  (cytosol)
   Genes: NOEMGP_10635 or NOEMGP_14205 or NOEMGP_15045
   KEGG R07894; MetaNetX MNXR111477

26. rxn07688, EC 1.1.1.35
   NAD + 3-Hydroxy-OPC4-CoA <-> H+ + NADH + 3-Oxo-OPC4-CoA  (cytosol)
   Genes: NOEMGP_10635 or NOEMGP_14205 or NOEMGP_15045
   KEGG R07898; MetaNetX MNXR111481

27. 3-hydroxy-5-methylhex-4-enoyl-CoA:NAD+ oxidoreductase, EC 1.1.1.35
   NAD + 3-Hydroxy-5-methylhex-4-enoyl-CoA <-> H+ + NADH + 5-Methyl-3-oxo-4-hexenoyl-CoA  (cytosol)
   Genes: NOEMGP_10635 or NOEMGP_14205 or NOEMGP_15045
   KEGG R08094; MetaNetX MNXR111673

28. 3-hydroxyacyl-CoA dehydrogenase (3-oxooctadecanoyl-CoA), EC 1.1.1.35
   NAD + (S)-3-Hydroxyoctadecanoyl-CoA -> H+ + NADH + 3-Oxostearoyl-CoA  (cytosol)
   Genes: NOEMGP_10635 or NOEMGP_14205 or NOEMGP_15045

29. (3R)-3-Hydroxyacyl-CoA:NADP+ oxidoreductase, EC 1.1.1.36
   H+ + NADPH + 3-Oxotetradecanoyl-CoA <-> NADP + (R)-3-hydroxytetradecanoyl-coa  (cytosol)
   Genes: NOEMGP_04060 or NOEMGP_14435

30. 3-Hydroxy-2-methylpropanoate:NAD+ oxidoreductase, EC 1.1.1.35
   NAD + (2R)-3-hydroxy-2-methylpropanoate <-> H+ + NADH + (2S)-2-methyl-3-oxopropanoate  (cytosol)
   Genes: NOEMGP_10635 or NOEMGP_14205 or NOEMGP_15045